327277.0 (lanl/friendlyNets): genome-scale metabolic model of Bifidobacterium crudilactis
File 327277.0.xml in the GitHub repository lanl/friendlyNets.

The model has 911 reactions, 876 metabolites and 600 genes. Metabolites by compartment: cytosol 785, extracellular space 91.
The model file names no subsystems; reactions are grouped by the subsystem or pathway that their identifiers have in BiGG, VMH, KEGG or MetaCyc, so a group may be only a fragment of its pathway.

Subsystems (reactions, genes):
- Reactions with no subsystem: 189, 168
- Transport: 100, 106
- Exchange and demand reactions: 94, 0
- Purine metabolism: 50, 35
- Pyrimidine metabolism: 33, 30
- Fatty acid biosynthesis: 24, 5
- Glycine, serine and threonine metabolism: 22, 26
- Phenylalanine, tyrosine and tryptophan biosynthesis: 17, 15
- Terpenoid backbone biosynthesis: 16, 11
- Arginine and proline metabolism: 15, 20
- Alanine, aspartate and glutamate metabolism: 15, 25
- Cysteine and methionine metabolism: 15, 16
- Pantothenate and CoA biosynthesis: 14, 8
- Nicotinate and nicotinamide metabolism: 14, 16
- Porphyrin and chlorophyll metabolism: 14, 1
- Lysine biosynthesis: 13, 11
- Glycolysis / Gluconeogenesis: 13, 19
- Thiamine metabolism: 11, 6
- Pentose phosphate pathway: 11, 11
- Galactose metabolism: 11, 10
- Ubiquinone and other terpenoid-quinone biosynthesis: 11, 7
- Histidine metabolism: 10, 11
- Valine, leucine and isoleucine biosynthesis: 10, 8
- Starch and sucrose metabolism: 9, 14
- Amino sugar and nucleotide sugar metabolism: 9, 6
- Peptidoglycan biosynthesis: 8, 7
- One carbon pool by folate: 8, 7
- Streptomycin biosynthesis: 6, 5
- Citrate cycle (TCA cycle): 6, 5
- Pentose and glucuronate interconversions: 6, 10
- Vitamin B6 metabolism: 6, 5
- Folate biosynthesis: 5, 4
- Glycerophospholipid metabolism: 5, 2
- Carotenoid biosynthesis: 4, 2
- Pyruvate metabolism: 4, 5
- Fructose and mannose metabolism: 4, 3
- Valine, leucine and isoleucine degradation: 4, 2
- Propanoate metabolism: 4, 6
- superpathway of chorismate metabolism: 3, 1
- Phenylalanine metabolism: 3, 11
- Methane metabolism: 3, 2
- Glyoxylate and dicarboxylate metabolism: 3, 2
- Carbon fixation in photosynthetic organisms: 3, 3
- Biotin metabolism: 3, 1
- Butanoate metabolism: 3, 5
- D-Glutamine and D-glutamate metabolism: 3, 3
- Sulfur metabolism: 3, 2
- staphyloxanthin biosynthesis: 3, 1
- ubiquinol-8 biosynthesis (eukaryotic): 3, 0
- glycine biosynthesis II: 3, 0
- Glycerolipid metabolism: 2, 5
- Taurine and hypotaurine metabolism: 2, 2
- Inositol phosphate metabolism: 2, 1
- Riboflavin metabolism: 2, 1
- Aminobenzoate degradation: 2, 3
- Lipoic acid metabolism: 2, 1
- Nitrogen metabolism: 2, 1
- Glutathione metabolism: 2, 3
- D-Alanine metabolism: 2, 5
- aerobic respiration I (cytochrome c): 2, 3
- long-chain fatty acid activation: 2, 3
- Tryptophan metabolism: 2, 1
- thiazole biosynthesis II (aerobic bacteria): 2, 2
- UDP-N-acetylmuramoyl-pentapeptide biosynthesis III (meso-diaminopimelate containing): 2, 0
- L-methionine biosynthesis I: 2, 0
- S-adenosyl-L-methionine cycle I: 1, 1
- (aminomethyl)phosphonate degradation: 1, 3
- sporopollenin precursors biosynthesis: 1, 1
- ketogluconate metabolism: 1, 1
- L-lysine biosynthesis I: 1, 1
- glycerol degradation I: 1, 1
- 1,3-propanediol biosynthesis (engineered): 1, 1
- superoxide radicals degradation: 1, 1
- Aminoacyl-tRNA biosynthesis: 1, 1
- glycerol degradation V: 1, 2
- heterolactic fermentation: 1, 2
- ATP biosynthesis: 1, 8
- Tyrosine metabolism: 1, 1
- Biosynthesis of unsaturated fatty acids: 1, 1
- enterobacterial common antigen biosynthesis: 1, 1
- Fatty acid elongation: 1, 1
- Benzoate degradation: 1, 1
- Styrene degradation: 1, 1
- trehalose biosynthesis I: 1, 1
- superpathway of histidine, purine, and pyrimidine biosynthesis: 1, 1
- superpathway of purine nucleotides de novo biosynthesis II: 1, 1
- pentose phosphate pathway (oxidative branch) I: 1, 1
- thiamine diphosphate biosynthesis I (E. coli): 1, 1
- base-degraded thiamine salvage: 1, 1
- pyruvate fermentation to acetate and lactate I: 1, 1
- methylerythritol phosphate pathway I: 1, 1
- glucosylglycerate biosynthesis I: 1, 1
- glycogen degradation I: 1, 1
- Lysine degradation: 1, 0
- L-lysine degradation VII: 1, 0
- poly(ribitol phosphate) wall teichoic acid biosynthesis I (B. subtilis): 1, 0
- rubber biosynthesis: 1, 0
- beta-Alanine metabolism: 1, 0
- L-histidine degradation V: 1, 0
- L-cysteine degradation II: 1, 0

Biomass reaction biomass: 0.00719528 Siroheme + 0.00719528 Calomide + 0.00309563 glycerol teichoic acid (n=45), linked, unsubstituted + 0.0251172 Phosphatidylglycerol dioctadecanoyl + 0.00309563 Stearoyllipoteichoic acid (n=24), linked, unsubstituted + 0.00719528 Sulfate + 0.00309563 Stearoyllipoteichoic acid (n=24), linked, glucose substituted + 0.0251172 phosphatidylethanolamine dioctadecanoyl + 0.00719528 Heme + 0.0251172 Stearoylcardiolipin (B. subtilis) + 0.00309563 Stearoyllipoteichoic acid (n=24), linked, N-acetyl-D-glucosamine + 0.00309563 glycerol teichoic acid (n=45), linked, D-ala substituted + 0.00309563 tcam + 0.00719528 Ca2+ + 0.00309563 Stearoyllipoteichoic acid (n=24), linked, D-alanine substituted + 0.00309563 glycerol teichoic acid (n=45), linked, glucose substituted + 0.0116907 dGTP + 0.00719528 S-Adenosyl-L-methionine + 0.409331 Glycine + 0.176189 L-Phenylalanine + RNA transcription + Protein biosynthesis + 0.161028 L-Proline + 0.00719528 Mn2+ + 0.00719528 Tetrahydrofolate + 0.00719528 FAD + 0.0544956 L-Tryptophan + 0.0151845 TTP + 0.0424026 GTP + 0.11104 L-Tyrosine + 0.186842 L-Threonine + 0.267561 L-Alanine + 0.0261242 CTP + 0.261005 L-Glutamine + 41.2914 ATP + 0.00719528 NADP + 0.056954 L-Cysteine + 0.00719528 Fe2+ + 0.00719528 BIOT + 0.193398 L-Arginine + 0.00719528 Putrescine + 0.34746 L-Leucine + 0.00719528 UDP-N-acetylglucosamine + 0.00719528 CoA + 0.00719528 ACP + 0.00719528 Spermidine + 0.148326 L-Aspartate + 0.00719528 TPP + 0.00719528 Mg + 0.00309563 Bactoprenyl diphosphate + 0.00719528 NAD + DNA replication + 0.261005 L-Glutamate + 0.00309563 Peptidoglycan polymer (n subunits) + 0.0151845 dATP + 0.00719528 FMN + 0.00719528 K+ + 0.216753 L-Serine + 0.00719528 GSH + 0.00719528 Zn2+ + 0.00719528 Menaquinone 8 + 0.307716 L-Valine + 0.148326 L-Asparagine + 41.257 H+ + 0.0819482 L-Histidine + 0.113498 L-Methionine + 0.00719528 Cl- + 0.0116907 dCTP + 0.00719528 Riboflavin + 0.270429 L-Isoleucine + 0.0282247 UTP + 0.00719528 5-Methyltetrahydrofolate + 0.00719528 fe3 + 0.323695 L-Lysine + 0.00719528 10-Formyltetrahydrofolate + 0.00719528 Ubiquinone-8 + 0.00719528 Co2+ + 0.00719528 Cu2+ + 0.00719528 Pyridoxal phosphate + 0.00719528 2-Demethylmenaquinone 8 => 0.00719528 Cobinamide + 0.00719528 Dimethylbenzimidazole + Biomass + 41.2498 Phosphate + 0.00719528 apo-ACP + 41.257 ADP + 0.0123825 Peptidoglycan polymer (n-1 subunits) + 45.354 H2O + 0.184897 PPi